Purine and Pyrimidine Biosynthesis in Blautia obeum ATCC 29174
Subsystem of Blautia obeum ATCC 29174 (cgj-tang/MAMBO_MCMC_run), a genome-scale metabolic model of Blautia obeum ATCC 29174. It holds 19 reactions and 28 genes.
The model file names no subsystems; reactions are grouped by the subsystem or pathway that their identifiers have in BiGG, VMH, KEGG or MetaCyc, so a group may be only a fragment of its pathway.

1. adenylosuccinate synthase, EC 6.3.4.4
   L-aspartate(1-) + GTP + IMP => N6-(1,2-Dicarboxyethyl)-AMP + GDP + 2 H+ + phosphate  (cytosol)
   Genes: g.1354.peg.2131 [g78]

2. adenylsuccinate lyase, EC 4.3.2.2
   N6-(1,2-Dicarboxyethyl)-AMP <=> AMP + Fumarate  (cytosol)
   Genes: g.1354.peg.2008 [g77] or g.1354.peg.2008 [g77]

3. adenylosuccinate lyase, EC 4.3.2.2
   (S)-2-[5-Amino-1-(5-phospho-D-ribosyl)imidazole-4-carboxamido]succinate <=> 5-Amino-1-(5-Phospho-D-ribosyl)imidazole-4-carboxamide + Fumarate  (cytosol)
   Genes: g.1354.peg.2008 [g77] or g.1354.peg.2008 [g77]

4. phosphoribosylaminoimidazolecarboxamide formyltransferase, EC 2.1.2.3
   10-Formyltetrahydrofolate + 5-Amino-1-(5-Phospho-D-ribosyl)imidazole-4-carboxamide <=> 5-Formamido-1-(5-phospho-D-ribosyl)imidazole-4-carboxamide + 5,6,7,8-Tetrahydrofolate  (cytosol)
   Genes: Unknown [g14] and g.1354.peg.2043 [g7]

5. IMP cyclohydrolase, EC 3.5.4.10
   H2O + IMP <=> 5-Formamido-1-(5-phospho-D-ribosyl)imidazole-4-carboxamide  (cytosol)
   Genes: Unknown [g14] and g.1354.peg.2043 [g7]

6. aspartate carbamoyltransferase, EC 2.1.3.2
   L-aspartate(1-) + Carbamoyl phosphate => N-Carbamoyl-L-aspartate + H+ + phosphate  (cytosol)
   Genes: g.1354.peg.567 [g137] or g.1354.peg.1234 [g138]

7. dihydroorotase, EC 3.5.2.3
   (S)-dihydroorotate + H2O <=> N-Carbamoyl-L-aspartate + H+  (cytosol)
   Genes: g.1354.peg.2352 [g228]

8. CTP synthase (glutamine), EC 6.3.4.2
   ATP + L-glutamine + H2O + UTP => ADP + CTP + L-glutamate(1-) + 2 H+ + phosphate  (cytosol)
   Genes: g.1354.peg.1090 [g173] or g.1354.peg.211 [g134]

9. dihydoorotic acid dehydrogenase (quinone8), EC 1.3.5.2
   (S)-dihydroorotate + Ubiquinone-8 => Orotate + Ubiquinol-8  (cytosol)
   Genes: g.1354.peg.645 [g226] and g.1354.peg.776 [g227]

10. dihydroorotic acid (menaquinone-8), EC 1.3.5.2
   (S)-dihydroorotate + Menaquinone 8 => Menaquinol 8 + Orotate  (cytosol)
   Genes: g.1354.peg.776 [g227] and g.1354.peg.645 [g226]

11. glutamine phosphoribosyldiphosphate amidotransferase, EC 2.4.2.14
   L-glutamine + H2O + 5-Phospho-alpha-D-ribose 1-diphosphate => L-glutamate(1-) + Diphosphate + 5-Phospho-beta-D-ribosylamine  (cytosol)
   Genes: g.1354.peg.1966 [g350] or g.1354.peg.955 [g112]

12. IMP dehydrogenase, EC 1.1.1.205
   H2O + IMP + NAD+ => H+ + NADH + Xanthosine 5'-phosphate  (cytosol)
   Genes: g.1354.peg.2155 [g396] or g.1354.peg.2457 [g397]

13. GMP synthase, EC 6.3.5.2
   ATP + L-glutamine + H2O + Xanthosine 5'-phosphate => AMP + L-glutamate(1-) + GMP + 2 H+ + Diphosphate  (cytosol)
   Genes: g.1354.peg.1960 [g361]

14. guanylate kinase (GMPdATP), EC 2.7.4.8
   dATP + GMP <=> dADP + GDP  (cytosol)
   Genes: g.1354.peg.658 [g219] or g.1354.peg.221 [g220]

15. orotidine-5'-phosphate decarboxylase, EC 4.1.1.23
   H+ + Orotidine 5'-phosphate => CO2 + UMP  (cytosol)
   Genes: g.1354.peg.779 [g465]

16. phosphoribosylaminoimidazolesuccinocarboxamide synthase, EC 6.3.2.6
   5-amino-1-(5-phospho-D-ribosyl)imidazole-4-carboxylate + L-aspartate(1-) + ATP => (S)-2-[5-Amino-1-(5-phospho-D-ribosyl)imidazole-4-carboxamido]succinate + ADP + H+ + phosphate  (cytosol)
   Genes: g.1354.peg.2178 [g500] or g.1354.peg.180 [g498]

17. phosphoribosylformylglycinamidine synthase, EC 1.1.1.21
   ATP + N2-Formyl-N1-(5-phospho-D-ribosyl)glycinamide + L-glutamine + H2O => ADP + 2-(Formamido)-N1-(5-phospho-D-ribosyl)acetamidine + L-glutamate(1-) + H+ + phosphate  (cytosol)
   Genes: g.1354.peg.2826 [g501] and Unknown [g14] and g.1354.peg.2826 [g501]

18. phosphoribosylaminoimidazole synthase, EC 6.3.3.1
   ATP + 2-(Formamido)-N1-(5-phospho-D-ribosyl)acetamidine => ADP + 5-amino-1-(5-phospho-D-ribosyl)imidazole + 2 H+ + phosphate  (cytosol)
   Genes: g.1354.peg.180 [g498] or g.1354.peg.180 [g498]

19. yUMP synthetase, EC 4.2.1.70
   alpha-D-Ribose 5-phosphate + uracil <=> H2O + Pseudouridine 5-phosphate  (cytosol)
   Genes: (g.1354.peg.1091 [g617] and g.1354.peg.842 [g618]) or (Unknown [g14] and Unknown [g14] and g.1354.peg.1221 [g619] and Unknown [g14] and (g.1354.peg.547 [g620] or g.1354.peg.2948 [g621] or g.1354.peg.608 [g622]) and Unknown [g14])

Genes: g.1354.peg.2008, g.1354.peg.2131, Unknown, g.1354.peg.2043, g.1354.peg.567, g.1354.peg.1234, g.1354.peg.1090, g.1354.peg.211, g.1354.peg.645, g.1354.peg.776, g.1354.peg.2352, g.1354.peg.658, g.1354.peg.221, g.1354.peg.1966, g.1354.peg.955, g.1354.peg.1960, g.1354.peg.2155, g.1354.peg.2457, g.1354.peg.779, g.1354.peg.180, g.1354.peg.2178, g.1354.peg.2826, g.1354.peg.1091, g.1354.peg.842, g.1354.peg.1221, g.1354.peg.547, g.1354.peg.2948, g.1354.peg.608